Alanine and Aspartate Metabolism in Neisseria elongata subsp glycolytica ATCC 29315
Subsystem of EMBL GEMs Neisseria elongata subsp glycolytica ATCC 29315, a genome-scale metabolic model of Neisseria elongata subsp glycolytica ATCC 29315. It holds 8 reactions and 8 genes.
The model file names no subsystems; reactions are grouped by the subsystem or pathway that their identifiers have in BiGG, VMH, KEGG or MetaCyc, so a group may be only a fragment of its pathway.

- L-Alanine <-> D-Alanine in the cytosol. Alanine racemase (EC 5.1.1.1), encoded by WP_003770064.1.
- 2-Oxoglutarate + L-Alanine <-> L-Glutamate + Pyruvate in the cytosol. L-alanine transaminase (EC 2.6.1.2), encoded by WP_003771762.1.
- 2-Oxoglutarate + L-Aspartate <-> L-Glutamate + Oxaloacetate in the cytosol. Aspartate transaminase (EC 2.6.1.1), encoded by WP_041961447.1.
- L-Alanine + Oxaloacetate <-> L-Aspartate + Pyruvate in the cytosol. E L-alanine-alpha-keto acid aminotransferase (EC 2.6.1.12), encoded by WP_003774555.1.
- L-Aspartate + H2O + O2 -> Hydrogen peroxide + Ammonium + Oxaloacetate in the cytosol. L-aspartate oxidase (EC 1.4.3.2), encoded by WP_003770186.1.
- L-Aspartate -> Fumarate + Ammonium in the cytosol. L-aspartase (EC 4.3.1.1), encoded by WP_040666407.1.
- 4-Phospho-L-aspartate + H+ + NADPH -> L-Aspartate 4-semialdehyde + NADP+ + Phosphate in the cytosol. Aspartate semialdehyde dehydrogenase  irreversible (EC 1.2.1.11), encoded by WP_003773832.1.
- L-Asparagine + H2O -> L-Aspartate + Ammonium in the cytosol. L-asparaginase (EC 3.5.1.38), encoded by WP_041961426.1.

Genes: WP_003770064.1, WP_003771762.1, WP_003773832.1, WP_041961426.1, WP_003770186.1, WP_040666407.1, WP_041961447.1, WP_003774555.1